parathion degradation in an organism or community that the file does not name
Subsystem of C_symbiosum (DriesClose/Validation-PaRMMoSaHN), a genome-scale metabolic model of an organism or community that the file does not name. It holds 3 reactions and 1 gene.

1. rxn03721, EC 3.1.8.1
   H2O + DNTP <-> H+ + PNP + DETP  (cytosol)
   Genes: NOEMGP_22335
   KEGG R05421; MetaNetX MNXR109569

2. rxn03837, EC 3.1.8.1
   H2O + Paraoxon <-> H+ + PNP + Diethylphosphoric acid  (cytosol)
   Genes: NOEMGP_22335
   KEGG R05548; MetaNetX MNXR109675

3. rxn11584, EC 3.1.8.1
   H2O + Aryl dialkyl phosphate <-> H+ + Phenol + Dialkyl phosphate  (cytosol)
   Genes: NOEMGP_22335
   KEGG R03979; MetaNetX MNXR108565